AGORA2 Staphylococcus aureus subsp aureus DR10: Unassigned
Organism: Staphylococcus aureus subsp aureus DR10
5 reactions and 4 genes.

1. Propanoate:CoA ligase (AMP-forming) irreversible
   ATP + proton + Propionate => Propinol adenylate + Diphosphate  (cytosol)
   Genes: ST398NM02_RS06190

2. Propinol Adenylate:Coa Ligase (AMP-Forming) Ec:6.2.1.17 Ec:6.2.1.1
   Propinol adenylate + Coenzyme A <=> AMP + proton + Propanoyl-CoA  (cytosol)
   Genes: ST398NM02_RS06190
   MetaNetX MNXR5630

3. ATP:(R)-Glycerate 3-Phosphotransferase Ec:2.7.1.31
   ATP + D-glycerate => 3-Phospho-D-glycerate + ADP + proton  (cytosol)
   Genes: ST398NM02_RS08585 or ST398NM02_RS10060
   MetaNetX MNXR2756

4. Isocitrate:NADP+ Oxidoreductase (Decarboxylating) Ec:1.1.1.42
   Isocitrate + Nicotinamide adenine dinucleotide phosphate <=> oxalatosuccinate(3-) + proton + Nicotinamide adenine dinucleotide phosphate - reduced  (cytosol)
   Genes: ST398NM02_RS05995
   KEGG R01899; MetaNetX MNXR105340

5. Oxalosuccinate:NADP+ Oxidoreductase (Decarboxylating) Ec:1.1.1.42
   oxalatosuccinate(3-) + proton => 2-Oxoglutarate + Carbon dioxide  (cytosol)
   Genes: ST398NM02_RS05995
   KEGG R00268; MetaNetX MNXR105305